Lactobacillus iners LactinV 09V1-c (Tjmoutinho/Lactobacillus): Drug metabolism - cytochrome P450
Organism: Lactobacillus iners
3 reactions and 1 gene.
The model file names no subsystems; reactions are grouped by the subsystem or pathway that their identifiers have in BiGG, VMH, KEGG or MetaCyc, so a group may be only a fragment of its pathway.

- NAD + 4-Hydroxy-5-phenyltetrahydro-1,3-oxazin-2-one <=> NADH + H+ + 5-Phenyl-1,3-oxazinane-2,4-dione in the cytosol. 4-hydroxy-5-phenyltetrahydro-1,3-oxazin-2-one:NAD+ oxidoreductase (EC 1.1.1.1), encoded by 879299_._3_._peg_._119.
- NADH + H+ + Aldophosphamide <=> NAD + Alcophosphamide in the cytosol. alcophosphamide:NAD+ oxidoreductase (EC 1.1.1.1), encoded by 879299_._3_._peg_._119.
- NAD + 2-Phenyl-1,3-propanediol monocarbamate <=> NADH + H+ + 3-Carbamoyl-2-phenylpropionaldehyde in the cytosol. 2-phenyl-1,3-propanediol monocarbamate:NAD+ oxidoreductase (EC 1.1.1.1), encoded by 879299_._3_._peg_._119.